# Metabolic pathways - Sinorhizobium terangae (part 3 of 9)
KEGG pathway steg01100
Organism: Sinorhizobium terangae (Prokaryotes > Bacteria > Alphaproteobacteria > Sinorhizobium)
Derived from the reference map by orthology, which does not show that the pathway is active here.

## Tyrosine degradation, tyrosine => homogentisate (module M00044, complete in this genome)
(5) 4-Fumarylacetoacetate <=> Acetoacetate + Fumarate. Acetoacetate + Fumarate <=> 4-Fumarylacetoacetate + H2O (R01364, EC 3.7.1.2). Catalysed by fumarylacetoacetate (FAA) hydrolase: QA637_14890.

## Histidine degradation, histidine => N-formiminoglutamate => glutamate (module M00045, complete in this genome)
(1) L-Histidine <=> Urocanate. L-Histidine <=> Urocanate + Ammonia (R01168, EC 4.3.1.3). Catalysed by histidine ammonia-lyase: QA637_11240, hutH (QA637_21810), hutH (QA637_24465).
(2) Urocanate <=> 4-Imidazolone-5-propanoate. 4-Imidazolone-5-propanoate <=> Urocanate + H2O (R02914, EC 4.2.1.49). Catalysed by urocanate hydratase: QA637_11215, QA637_24475.
(3) 4-Imidazolone-5-propanoate <=> N-Formimino-L-glutamate. 4-Imidazolone-5-propanoate + H2O <=> N-Formimino-L-glutamate (R02288, EC 3.5.2.7). Catalysed by imidazolonepropionase: hutI (QA637_24460).
(4) N-Formimino-L-glutamate <=> N-Formyl-L-glutamate. N-Formimino-L-glutamate + H2O <=> N-Formyl-L-glutamate + Ammonia (R02286, EC 3.5.3.13). Catalysed by formimidoylglutamate deiminase: hutF (QA637_13665).
(5) N-Formyl-L-glutamate <=> L-Glutamate. N-Formyl-L-glutamate + H2O <=> Formate + L-Glutamate (R00525, EC 3.5.1.68). Catalysed by N-formylglutamate deformylase: hutG (QA637_24470).

## NAD biosynthesis, aspartate => quinolinate => NAD (module M00115, complete in this genome)
(1) L-Aspartate <=> Iminoaspartate. L-Aspartate + Oxygen <=> Iminoaspartate + Hydrogen peroxide (R00481, EC 1.4.3.16). Catalysed by L-aspartate oxidase: QA637_03640.
(2) Iminoaspartate <=> Quinolinate. Quinolinate + 2 H2O + Orthophosphate <=> Iminoaspartate + Glycerone phosphate (R04292, EC 2.5.1.72). Catalysed by quinolinate synthase: nadA (QA637_03635).
(3) Quinolinate <=> Nicotinate D-ribonucleotide. Nicotinate D-ribonucleotide + Diphosphate + CO2 <=> Quinolinate + 5-Phospho-alpha-D-ribose 1-diphosphate (R03348, EC 2.4.2.19). Catalysed by nicotinate-nucleotide pyrophosphorylase (carboxylating): nadC (QA637_03645).
(4) Nicotinate D-ribonucleotide <=> Deamino-NAD+. ATP + Nicotinate D-ribonucleotide <=> Diphosphate + Deamino-NAD+ (R03005, EC 2.7.7.18). Catalysed by nicotinate-nucleotide adenylyltransferase: QA637_15825.
(5) Deamino-NAD+ <=> NAD+. ATP + Deamino-NAD+ + Ammonia <=> AMP + Diphosphate + NAD+ (R00189, EC 6.3.1.5). Catalysed by NAD+ synthase: QA637_07825, nadE (QA637_17275).

## Pantothenate biosynthesis, valine/L-aspartate => pantothenate (module M00119, complete in this genome)
(1) L-Valine <=> 3-Methyl-2-oxobutanoic acid. Reaction R01214 (QA637_03035, QA637_11680), as in step 5 of module M00019.
(2) 3-Methyl-2-oxobutanoic acid <=> 2-Dehydropantoate. 5,10-Methylenetetrahydrofolate + 3-Methyl-2-oxobutanoic acid + H2O <=> Tetrahydrofolate + 2-Dehydropantoate (R01226, EC 2.1.2.11). Catalysed by 3-methyl-2-oxobutanoate hydroxymethyltransferase: panB (QA637_10850), QA637_26005.
(3) 2-Dehydropantoate <=> (R)-Pantoate. (R)-Pantoate + NADP+ <=> 2-Dehydropantoate + NADPH + H+ (R02472, EC 1.1.1.169). Catalysed by 2-dehydropantoate 2-reductase: QA637_09950.
(4) New starting compound: L-Aspartate <=> beta-Alanine. L-Aspartate <=> beta-Alanine + CO2 (R00489, EC 4.1.1.11). Catalysed by aspartate 1-decarboxylase: QA637_06905, QA637_29355.
(5) (R)-Pantoate + beta-Alanine <=> Pantothenate. ATP + (R)-Pantoate + beta-Alanine <=> AMP + Diphosphate + Pantothenate (R02473, EC 6.3.2.1). Catalysed by pantoate--beta-alanine ligase: panC (QA637_10855).

## Coenzyme A biosynthesis, pantothenate => CoA (module M00120, complete in this genome)
(1) Pantothenate <=> D-4'-Phosphopantothenate. ATP + Pantothenate <=> ADP + D-4'-Phosphopantothenate (R03018, EC 2.7.1.33). Catalysed by type I pantothenate kinase: coaA (QA637_16950).
(2) D-4'-Phosphopantothenate <=> (R)-4'-Phosphopantothenoyl-L-cysteine. CTP + D-4'-Phosphopantothenate + L-Cysteine <=> CMP + Diphosphate + (R)-4'-Phosphopantothenoyl-L-cysteine (R04231, EC 6.3.2.5). Catalysed by phosphopantothenoylcysteine decarboxylase / phosphopantothenate---cysteine ligase: coaBC (QA637_18650).
(3) (R)-4'-Phosphopantothenoyl-L-cysteine <=> Pantetheine 4'-phosphate. (R)-4'-Phosphopantothenoyl-L-cysteine <=> Pantetheine 4'-phosphate + CO2 (R03269, EC 4.1.1.36). Catalysed by phosphopantothenoylcysteine decarboxylase / phosphopantothenate---cysteine ligase: coaBC.
(4) Pantetheine 4'-phosphate <=> Dephospho-CoA. ATP + Pantetheine 4'-phosphate <=> Diphosphate + Dephospho-CoA (R03035, EC 2.7.7.3). Catalysed by pantetheine-phosphate adenylyltransferase: coaD (QA637_06670).
(5) Dephospho-CoA <=> CoA. ATP + Dephospho-CoA <=> ADP + CoA (R00130, EC 2.7.1.24). Catalysed by dephospho-CoA kinase: coaE (QA637_16720).

## Biotin biosynthesis, pimeloyl-ACP/CoA => biotin (module M00123, complete in this genome)
(1) Pimeloyl-[acyl-carrier protein] <=> 8-Amino-7-oxononanoate. Pimeloyl-[acyl-carrier protein] + L-Alanine <=> 8-Amino-7-oxononanoate + Acyl-carrier protein + CO2 (R10124, EC 2.3.1.47). Catalysed by 8-amino-7-oxononanoate synthase: QA637_29270.
(2) New starting compound: Pimeloyl-CoA <=> 8-Amino-7-oxononanoate. Pimeloyl-CoA + L-Alanine <=> 8-Amino-7-oxononanoate + CoA + CO2 (R03210, EC 2.3.1.47). Catalysed by 8-amino-7-oxononanoate synthase: QA637_29270.
(3) 8-Amino-7-oxononanoate <=> 7,8-Diaminononanoate. S-Adenosyl-L-methionine + 8-Amino-7-oxononanoate <=> S-Adenosyl-4-methylthio-2-oxobutanoate + 7,8-Diaminononanoate (R03231, EC 2.6.1.62). Catalysed by adenosylmethionine---8-amino-7-oxononanoate aminotransferase: QA637_29260.
(4) 7,8-Diaminononanoate <=> Dethiobiotin. ATP + 7,8-Diaminononanoate + CO2 <=> ADP + Orthophosphate + Dethiobiotin (R03182, EC 6.3.3.3). Catalysed by dethiobiotin synthetase: bioD (QA637_29265).
(5) Dethiobiotin <=> Biotin. Dethiobiotin + Sulfur donor + 2 S-Adenosyl-L-methionine + 2 e- + 2 H+ <=> Biotin + 2 L-Methionine + 2 5'-Deoxyadenosine (R01078, EC 2.8.1.6). Catalysed by biotin synthase: bioB (QA637_29275).

## Galactonate degradation, De Ley-Doudoroff pathway, galactonate => glycerate-3P (module M00552, complete in this genome)
(1) D-Galactonate <=> 2-Dehydro-3-deoxy-D-galactonate. D-Galactonate <=> 2-Dehydro-3-deoxy-D-galactonate + H2O (R03033, EC 4.2.1.6). Catalysed by galactonate dehydratase: dgoD (QA637_26990), QA637_28320.
(2) 2-Dehydro-3-deoxy-D-galactonate <=> 2-Dehydro-3-deoxy-6-phospho-D-galactonate. ATP + 2-Dehydro-3-deoxy-D-galactonate <=> ADP + 2-Dehydro-3-deoxy-6-phospho-D-galactonate (R03387, EC 2.7.1.58). Catalysed by 2-dehydro-3-deoxygalactonokinase: QA637_02140.
(3) 2-Dehydro-3-deoxy-6-phospho-D-galactonate <=> D-Glyceraldehyde 3-phosphate. 2-Dehydro-3-deoxy-6-phospho-D-galactonate <=> Pyruvate + D-Glyceraldehyde 3-phosphate (R01064, EC 4.1.2.21). Catalysed by 2-dehydro-3-deoxyphosphogalactonate aldolase: QA637_02135.
(4) D-Glyceraldehyde 3-phosphate <=> 3-Phospho-D-glyceroyl phosphate. Reaction R01061 (gap), as in step 3 of module M00165.
(5) 3-Phospho-D-glyceroyl phosphate <=> 3-Phospho-D-glycerate. Reaction R01512 (QA637_14010), as in step 2 of module M00165.

## Molybdenum cofactor biosynthesis, GTP => molybdenum cofactor (module M00880, complete in this genome)
(1) GTP <=> (8S)-3',8-Cyclo-7,8-dihydroguanosine 5'-triphosphate. GTP + S-Adenosyl-L-methionine + Reduced acceptor <=> (8S)-3',8-Cyclo-7,8-dihydroguanosine 5'-triphosphate + 5'-Deoxyadenosine + L-Methionine + Acceptor (R09394, EC 4.1.99.22). Catalysed by GTP 3',8-cyclase: moaA (QA637_07910).
(2) (8S)-3',8-Cyclo-7,8-dihydroguanosine 5'-triphosphate <=> Precursor Z. (8S)-3',8-Cyclo-7,8-dihydroguanosine 5'-triphosphate + H2O <=> Precursor Z + Diphosphate (R11372, EC 4.6.1.17). Catalysed by cyclic pyranopterin monophosphate synthase: moaC (QA637_06245).
(3) Precursor Z <=> Molybdopterin. Precursor Z + 2 Thiocarboxy-[sulfur-carrier protein] <=> Molybdopterin + 2 Sulfur-carrier protein (R09395, EC 2.8.1.12). Catalysed by molybdopterin synthase catalytic subunit: QA637_03975.
(4) Molybdopterin <=> Adenylated molybdopterin. ATP + Molybdopterin <=> Diphosphate + Adenylated molybdopterin (R09726, EC 2.7.7.75). Catalysed by molybdopterin adenylyltransferase: moaB (QA637_02275).
(5) Adenylated molybdopterin <=> Molybdoenzyme molybdenum cofactor. Adenylated molybdopterin + Molybdate <=> Molybdoenzyme molybdenum cofactor + AMP + H2O (R09735, EC 2.10.1.1). Catalysed by molybdopterin molybdotransferase: QA637_06240.

## Adenine ribonucleotide biosynthesis, IMP => ADP,ATP (module M00049, complete in this genome)
(1) IMP <=> N6-(1,2-Dicarboxyethyl)-AMP. GTP + IMP + L-Aspartate <=> GDP + Orthophosphate + N6-(1,2-Dicarboxyethyl)-AMP (R01135, EC 6.3.4.4). Catalysed by adenylosuccinate synthase: QA637_13800.
(2) N6-(1,2-Dicarboxyethyl)-AMP <=> AMP. N6-(1,2-Dicarboxyethyl)-AMP <=> Fumarate + AMP (R01083, EC 4.3.2.2). Catalysed by adenylosuccinate lyase: purB.
(3) AMP <=> ADP. ATP + AMP <=> 2 ADP (R00127, EC 2.7.4.3). Catalysed by adenylate kinase: QA637_05055.
(4) ADP <=> ATP. ATP + NDP <=> ADP + Nucleoside triphosphate (R00331, EC 2.7.4.6). Catalysed by nucleoside-diphosphate kinase: ndk.

## C1-unit interconversion, prokaryotes (module M00140, complete in this genome)
(1) Tetrahydrofolate <=> 5,10-Methylenetetrahydrofolate. Reaction R00945 (glyA), as in step 4 of module M00975.
(2) 5,10-Methylenetetrahydrofolate <=> 5,10-Methenyltetrahydrofolate. 5,10-Methylenetetrahydrofolate + NADP+ <=> 5,10-Methenyltetrahydrofolate + NADPH (R01220, EC 1.5.1.5). Catalysed by methylenetetrahydrofolate dehydrogenase (NADP+) / methenyltetrahydrofolate cyclohydrolase: folD (QA637_01510).
(3) 5,10-Methenyltetrahydrofolate <=> 10-Formyltetrahydrofolate. 5,10-Methenyltetrahydrofolate + H2O <=> 10-Formyltetrahydrofolate + H+ (R01655, EC 3.5.4.9). Catalysed by methylenetetrahydrofolate dehydrogenase (NADP+) / methenyltetrahydrofolate cyclohydrolase: folD.
(4) 10-Formyltetrahydrofolate <=> Tetrahydrofolate. Tetrahydrofolate + Formate + ATP <=> ADP + Orthophosphate + 10-Formyltetrahydrofolate (R00943, EC 6.3.4.3). Catalysed by formate--tetrahydrofolate ligase: QA637_11960.

## Assimilatory sulfate reduction, sulfate => H2S (module M00176, complete in this genome)
(1) Sulfate <=> Adenylyl sulfate. ATP + Sulfate <=> Diphosphate + Adenylyl sulfate (R00529, EC 2.7.7.4). Catalysed by bifunctional enzyme CysN/CysC: cysN (QA637_20640), cysN (QA637_30495); sulfate adenylyltransferase subunit 1: cysN (QA637_02850); sulfate adenylyltransferase subunit 2: cysD (QA637_02855), cysD (QA637_20635), cysD (QA637_30500).
(2) Adenylyl sulfate <=> 3'-Phosphoadenylyl sulfate. ATP + Adenylyl sulfate <=> ADP + 3'-Phosphoadenylyl sulfate (R00509, EC 2.7.1.25). Catalysed by bifunctional enzyme CysN/CysC: cysN.
(3) 3'-Phosphoadenylyl sulfate <=> Sulfite. Thioredoxin + 3'-Phosphoadenylyl sulfate <=> Thioredoxin disulfide + Sulfite + Adenosine 3',5'-bisphosphate (R02021, EC 1.8.4.8). Catalysed by phosphoadenosine phosphosulfate reductase: QA637_02860.
(4) Sulfite <=> Hydrogen sulfide. Hydrogen sulfide + 3 NADP+ + 3 H2O <=> Sulfite + 3 NADPH + 3 H+ (R00858, EC 1.8.1.2). Catalysed by sulfite reductase (NADPH) flavoprotein alpha-component: QA637_19565; sulfite reductase (NADPH) hemoprotein beta-component: QA637_05565, QA637_19570.

## Glycine cleavage system (module M00621, complete in this genome)
(1) Glycine + Lipoylprotein <=> [Protein]-S8-aminomethyldihydrolipoyllysine + CO2 (R03425, EC 1.4.4.2). Catalysed by glycine cleavage system P protein (glycine dehydrogenase): gcvP (QA637_07245).
(2) [Protein]-S8-aminomethyldihydrolipoyllysine + Tetrahydrofolate <=> Dihydrolipoylprotein + 5,10-Methylenetetrahydrofolate + Ammonia (R04125, EC 2.1.2.10). Catalysed by glycine cleavage system T protein (aminomethyltransferase): gcvT (QA637_07235).
(3) Dihydrolipoylprotein <=> Lipoylprotein. Dihydrolipoylprotein + NAD+ <=> Lipoylprotein + NADH + H+ (R03815, EC 1.8.1.4). Catalysed by dihydrolipoyl dehydrogenase: lpdA.
(4) From the substrate of step 2: Glycine + Tetrahydrofolate <=> Ammonia + 5,10-Methylenetetrahydrofolate. Glycine + Tetrahydrofolate + NAD+ <=> 5,10-Methylenetetrahydrofolate + Ammonia + CO2 + NADH + H+ (R01221, EC 1.4.1.27). Catalysed by glycine cleavage system P protein (glycine dehydrogenase): gcvP; dihydrolipoyl dehydrogenase: lpdA; glycine cleavage system T protein (aminomethyltransferase): gcvT; glycine cleavage system H protein: gcvH (QA637_07240).

## Catechol ortho-cleavage, catechol => 3-oxoadipate (module M00568, complete in this genome)
(1) Catechol <=> cis,cis-Muconate. Catechol + Oxygen <=> cis,cis-Muconate (R00817, EC 1.13.11.1). Catalysed by catechol 1,2-dioxygenase: catA (QA637_26205).
(2) cis,cis-Muconate <=> (S)-5-Oxo-2,5-dihydrofuran-2-acetate (R06989, EC 5.5.1.1). Catalysed by muconate cycloisomerase: QA637_26215.
(3) (S)-5-Oxo-2,5-dihydrofuran-2-acetate <=> 2-Oxo-2,3-dihydrofuran-5-acetate (R06990, EC 5.3.3.4). Catalysed by muconolactone D-isomerase: catC (QA637_26210).
(4) 2-Oxo-2,3-dihydrofuran-5-acetate <=> 3-Oxoadipate. 2-Oxo-2,3-dihydrofuran-5-acetate + H2O <=> 3-Oxoadipate (R02991, EC 3.1.1.24). Catalysed by 3-oxoadipate enol-lactonase: pcaD (QA637_26175), pcaD (QA637_27550).

## Leucine biosynthesis, 2-oxoisovalerate => 2-oxoisocaproate (module M00432, complete in this genome)
(1) 3-Methyl-2-oxobutanoic acid + Acetyl-CoA <=> alpha-Isopropylmalate. alpha-Isopropylmalate + CoA <=> Acetyl-CoA + 3-Methyl-2-oxobutanoic acid + H2O (R01213, EC 2.3.3.13). Catalysed by 2-isopropylmalate synthase: cimA (QA637_03730), leuA (QA637_11915).
(2) alpha-Isopropylmalate => (2R,3S)-3-Isopropylmalate. alpha-Isopropylmalate <=> 2-Isopropylmaleate + H2O (R03968, EC 4.2.1.33). Catalysed by 3-isopropylmalate/(R)-2-methylmalate dehydratase large subunit: leuC (QA637_16020); 3-isopropylmalate/(R)-2-methylmalate dehydratase small subunit: leuD (QA637_15940). Then: (2R,3S)-3-Isopropylmalate <=> 2-Isopropylmaleate + H2O (R04001, EC 4.2.1.33). Catalysed by 3-isopropylmalate/(R)-2-methylmalate dehydratase large subunit: leuC; 3-isopropylmalate/(R)-2-methylmalate dehydratase small subunit: leuD.
(3) (2R,3S)-3-Isopropylmalate <=> 4-Methyl-2-oxopentanoate. (2R,3S)-3-Isopropylmalate + NAD+ <=> (2S)-2-Isopropyl-3-oxosuccinate + NADH + H+ (R04426, EC 1.1.1.85). Catalysed by 3-isopropylmalate dehydrogenase: leuB (QA637_16550). Then: 4-Methyl-2-oxopentanoate + CO2 <=> (2S)-2-Isopropyl-3-oxosuccinate (R01652). Non-enzymatic.

## Fatty acid biosynthesis, initiation (module M00082, complete in this genome)
(1) Acetyl-CoA <=> Malonyl-CoA. ATP + Acetyl-CoA + HCO3- <=> ADP + Orthophosphate + Malonyl-CoA (R00742, EC 6.4.1.2). Catalysed by acetyl-CoA carboxylase, biotin carboxylase subunit: accC (QA637_04770); acetyl-CoA carboxylase carboxyl transferase subunit alpha: QA637_13605; acetyl-CoA carboxylase carboxyl transferase subunit beta: accD (QA637_16860); acetyl-CoA carboxylase biotin carboxyl carrier protein: accB (QA637_04775).
(2) Malonyl-CoA <=> Malonyl-[acyl-carrier protein]. Malonyl-CoA + Acyl-carrier protein <=> CoA + Malonyl-[acyl-carrier protein] (R01626, EC 2.3.1.39). Catalysed by [acyl-carrier-protein] S-malonyltransferase: fabD (QA637_03840).
(3) From the substrate of step 1: Acetyl-CoA <=> Acetyl-[acyl-carrier protein]. Reaction R01624. No gene is listed for this step.
(4) Acetyl-[acyl-carrier protein] + Malonyl-[acyl-carrier protein] <=> Acetoacetyl-[acp]. Reaction R04355 (fabB, fabF, QA637_08320, QA637_08325), as in step 1 of module M00083.
- Alternative to steps 3-4: Acetyl-CoA + Malonyl-[acyl-carrier protein] <=> Acetoacetyl-[acp]. Acetyl-CoA + Malonyl-[acyl-carrier protein] <=> Acetoacetyl-[acp] + CoA + CO2 (R10707, EC 2.3.1.180). Catalysed by 3-oxoacyl-[acyl-carrier-protein] synthase III: QA637_04250, QA637_29255.

## dTDP-L-Rha biosynthesis, Glc-1P => dTDP-L-Rha (module M00793, complete in this genome)
(1) D-Glucose 1-phosphate <=> dTDP-glucose. dTTP + D-Glucose 1-phosphate <=> Diphosphate + dTDP-glucose (R02328, EC 2.7.7.24). Catalysed by glucose-1-phosphate thymidylyltransferase: rfbA (QA637_23505), rfbA (QA637_24970).
(2) dTDP-glucose <=> dTDP-4-oxo-6-deoxy-D-glucose. dTDP-glucose <=> dTDP-4-oxo-6-deoxy-D-glucose + H2O (R06513, EC 4.2.1.46). Catalysed by dTDP-glucose 4,6-dehydratase: rfbB (QA637_23515), rfbB (QA637_24980).
(3) dTDP-4-oxo-6-deoxy-D-glucose <=> dTDP-4-dehydro-beta-L-rhamnose (R06514, EC 5.1.3.13). Catalysed by dTDP-4-dehydrorhamnose 3,5-epimerase: rfbC (QA637_12395), rfbC (QA637_23510), rfbC (QA637_24975).
(4) dTDP-4-dehydro-beta-L-rhamnose <=> dTDP-L-rhamnose. dTDP-L-rhamnose + NADP+ <=> dTDP-4-dehydro-beta-L-rhamnose + NADPH + H+ (R02777, EC 1.1.1.133). Catalysed by dTDP-4-dehydrorhamnose reductase: rfbD (QA637_24985).

## Lipoic acid biosynthesis, plants and bacteria, octanoyl-ACP => dihydrolipoyl-E2/H (module M00881, complete in this genome)
(1) Octanoyl-[acp] <=> [Lipoyl-carrier protein E2]-N6-octanoyl-L-lysine. Octanoyl-[acp] + Lipoyl-carrier protein E2 <=> [Lipoyl-carrier protein E2]-N6-octanoyl-L-lysine + Acyl-carrier protein (R12427, EC 2.3.1.181). Catalysed by lipoyl(octanoyl) transferase: lipB (QA637_05165).
(2) [Lipoyl-carrier protein E2]-N6-octanoyl-L-lysine <=> Enzyme N6-(dihydrolipoyl)lysine. [Lipoyl-carrier protein E2]-N6-octanoyl-L-lysine + [Fe-S] cluster scaffold protein carrying a [4Fe-4S]2+ cluster + 2 S-Adenosyl-L-methionine + 2 Reduced [2Fe-2S] ferredoxin + 8 H+ <=> Enzyme N6-(dihydrolipoyl)lysine + [Fe-S] cluster scaffold protein + 2 Hydrogen sulfide + 4 Fe2+ + 2 L-Methionine + 2 5'-Deoxyadenosine + 2 Oxidized [2Fe-2S] ferredoxin (R12423, EC 2.8.1.8). Catalysed by lipoyl synthase: lipA (QA637_05475).
(3) From the substrate of step 1: Octanoyl-[acp] <=> [Glycine cleavage system H]-N6-octanoyl-L-lysine. Octanoyl-[acp] + Glycine cleavage system H <=> [Glycine cleavage system H]-N6-octanoyl-L-lysine + Acyl-carrier protein (R12428, EC 2.3.1.181). Catalysed by lipoyl(octanoyl) transferase: lipB.
(4) [Glycine cleavage system H]-N6-octanoyl-L-lysine <=> Dihydrolipoylprotein. [Glycine cleavage system H]-N6-octanoyl-L-lysine + [Fe-S] cluster scaffold protein carrying a [4Fe-4S]2+ cluster + 2 S-Adenosyl-L-methionine + 2 Reduced [2Fe-2S] ferredoxin + 8 H+ <=> Dihydrolipoylprotein + [Fe-S] cluster scaffold protein + 2 Hydrogen sulfide + 4 Fe2+ + 2 L-Methionine + 2 5'-Deoxyadenosine + 2 Oxidized [2Fe-2S] ferredoxin (R12424, EC 2.8.1.8). Catalysed by lipoyl synthase: lipA.

## Guanine ribonucleotide degradation, GMP => Urate (module M00959, complete in this genome)
(1) GMP <=> Guanosine. GMP + H2O <=> Guanosine + Orthophosphate (R01227, EC 3.1.3.5). Catalysed by 5'/3'-nucleotidase: surE; 5'-nucleotidase / UDP-sugar diphosphatase: QA637_14215.
(2) Guanosine <=> Guanine. Guanosine + Orthophosphate <=> Guanine + alpha-D-Ribose 1-phosphate (R02147, EC 2.4.2.1). Catalysed by purine-nucleoside phosphorylase: QA637_17365; purine-nucleoside/S-methyl-5'-thioadenosine phosphorylase / adenosine deaminase: pgeF.
(3) Guanine <=> Xanthine. Guanine + H2O <=> Xanthine + Ammonia (R01676, EC 3.5.4.3). Catalysed by guanine deaminase: guaD (QA637_12125), guaD (QA637_24840).
(4) Xanthine <=> Urate. Reaction R02103 (QA637_08730, QA637_25320, QA637_08735, QA637_25315, xdhA, xdhB, QA637_08740, paoA), as in step 7 of module M00958.

## Ectoine degradation, ectoine => aspartate (module M00919, complete in this genome)
(1) Ectoine <=> N(alpha)-Acetyl-L-2,4-diaminobutyrate. Ectoine + H2O <=> N(alpha)-Acetyl-L-2,4-diaminobutyrate (R09800, EC 3.5.4.44). Catalysed by ectoine hydrolase: doeA (QA637_24535), QA637_24575.
(2) N(alpha)-Acetyl-L-2,4-diaminobutyrate <=> L-2,4-Diaminobutanoate. N(alpha)-Acetyl-L-2,4-diaminobutyrate + H2O <=> L-2,4-Diaminobutanoate + Acetate (R09801, EC 3.5.1.125). Catalysed by N2-acetyl-L-2,4-diaminobutanoate deacetylase: doeB (QA637_24530).
(3) L-2,4-Diaminobutanoate <=> L-Aspartate 4-semialdehyde. L-Glutamate + L-Aspartate 4-semialdehyde <=> 2-Oxoglutarate + L-2,4-Diaminobutanoate (R06977, EC 2.6.1.76). Catalysed by L-2,4-diaminobutyrate transaminase: QA637_24615.
(4) L-Aspartate 4-semialdehyde <=> L-Aspartate. L-Aspartate 4-semialdehyde + NAD+ + H2O <=> L-Aspartate + NADH + H+ (R09805, EC 1.2.1.-). Catalysed by aspartate-semialdehyde dehydrogenase: QA637_24610.

## Serine biosynthesis, glycerate-3P => serine (module M00020, complete in this genome)
(1) 3-Phospho-D-glycerate <=> 3-Phosphonooxypyruvate. 3-Phospho-D-glycerate + NAD+ <=> 3-Phosphonooxypyruvate + NADH + H+ (R01513, EC 1.1.1.95). Catalysed by D-3-phosphoglycerate dehydrogenase / 2-oxoglutarate reductase: serA (QA637_13810).
(2) 3-Phosphonooxypyruvate <=> O-Phospho-L-serine. O-Phospho-L-serine + 2-Oxoglutarate <=> 3-Phosphonooxypyruvate + L-Glutamate (R04173, EC 2.6.1.52). Catalysed by phosphoserine aminotransferase: QA637_13815.
(3) O-Phospho-L-serine <=> L-Serine. O-Phospho-L-serine + H2O <=> L-Serine + Orthophosphate (R00582, EC 3.1.3.3). Catalysed by phosphoserine phosphatase: serB (QA637_10625).

## Phenylalanine biosynthesis, chorismate => phenylpyruvate => phenylalanine (module M00024, complete in this genome)
(1) Chorismate <=> Prephenate (R01715, EC 5.4.99.5). Catalysed by chorismate mutase: QA637_16065.
(2) Prephenate <=> Phenylpyruvate. Prephenate <=> Phenylpyruvate + H2O + CO2 (R01373, EC 4.2.1.51). Catalysed by prephenate dehydratase: QA637_17840.
(3) Phenylpyruvate <=> L-Phenylalanine. L-Phenylalanine + 2-Oxoglutarate <=> Phenylpyruvate + L-Glutamate (R00694, EC 2.6.1.1, 2.6.1.57, 2.6.1.9). Catalysed by aspartate aminotransferase: QA637_11620, QA637_16445, QA637_30215; histidinol-phosphate aminotransferase: QA637_03455, hisC; aromatic-amino-acid transaminase: tatA.

## Tyrosine biosynthesis, chorismate => arogenate => tyrosine (module M00040, complete in this genome)
(1) Chorismate <=> Prephenate. Reaction R01715 (QA637_16065), as in step 1 of module M00024.
(2) Prephenate <=> L-Arogenate. Oxaloacetate + L-Arogenate <=> L-Aspartate + Prephenate (R01731, EC 2.6.1.57). Catalysed by aromatic-amino-acid transaminase: tatA.
(3) L-Arogenate <=> L-Tyrosine. L-Arogenate + NAD+ <=> L-Tyrosine + CO2 + NADH + H+ (R00732, EC 1.3.1.43). Catalysed by cyclohexadieny/prephenate dehydrogenase: QA637_13505.

## Proline biosynthesis, glutamate => proline (module M00015, complete in this genome)
(1) L-Glutamate <=> L-Glutamyl 5-phosphate. ATP + L-Glutamate <=> ADP + L-Glutamyl 5-phosphate (R00239, EC 2.7.2.11). Catalysed by glutamate 5-kinase: proB (QA637_15815).
(2) L-Glutamyl 5-phosphate <=> L-Glutamate 5-semialdehyde. L-Glutamate 5-semialdehyde + Orthophosphate + NADP+ <=> L-Glutamyl 5-phosphate + NADPH + H+ (R03313, EC 1.2.1.41). Catalysed by glutamate-5-semialdehyde dehydrogenase: QA637_15820.
(3) L-Glutamate 5-semialdehyde <=> (S)-1-Pyrroline-5-carboxylate. L-Glutamate 5-semialdehyde <=> (S)-1-Pyrroline-5-carboxylate + H2O (R03314). Non-enzymatic.
(4) (S)-1-Pyrroline-5-carboxylate <=> L-Proline. L-Proline + NADP+ <=> (S)-1-Pyrroline-5-carboxylate + NADPH + H+ (R01251, EC 1.5.1.2). Catalysed by pyrroline-5-carboxylate reductase: proC (QA637_11710), QA637_28205.

## Propanoyl-CoA metabolism, propanoyl-CoA => succinyl-CoA (module M00741, complete in this genome)
(1) Propanoyl-CoA <=> (S)-Methylmalonyl-CoA. ATP + Propanoyl-CoA + HCO3- <=> ADP + Orthophosphate + (S)-Methylmalonyl-CoA (R01859, EC 6.4.1.3). Catalysed by propionyl-CoA carboxylase alpha subunit: QA637_27375; propionyl-CoA carboxylase beta subunit: QA637_27365.
(2) (S)-Methylmalonyl-CoA <=> (R)-Methylmalonyl-CoA. (R)-Methylmalonyl-CoA <=> (S)-Methylmalonyl-CoA (R02765, EC 5.1.99.1). Catalysed by methylmalonyl-CoA/ethylmalonyl-CoA epimerase: mce (QA637_04565).
(3) (R)-Methylmalonyl-CoA <=> Succinyl-CoA (R00833, EC 5.4.99.2). Catalysed by methylmalonyl-CoA mutase: scpA (QA637_27380).

## UDP-Glc biosynthesis, Glc => UDP-Glc (module M00549, complete in this genome)
(1) alpha-D-Glucose <=> alpha-D-Glucose 6-phosphate. ATP + alpha-D-Glucose <=> ADP + alpha-D-Glucose 6-phosphate (R01786, EC 2.7.1.2). Catalysed by glucokinase: QA637_17515.
(2) alpha-D-Glucose 6-phosphate <=> D-Glucose 1-phosphate. D-Glucose 1-phosphate <=> alpha-D-Glucose 6-phosphate (R00959, EC 5.4.2.2). Catalysed by phosphoglucomutase: QA637_14420.
(3) D-Glucose 1-phosphate <=> UDP-glucose. UTP + D-Glucose 1-phosphate <=> Diphosphate + UDP-glucose (R00289, EC 2.7.7.9). Catalysed by UTP--glucose-1-phosphate uridylyltransferase: galU (QA637_14240), QA637_23125.

## Betaine biosynthesis, choline => betaine (module M00555, complete in this genome)
(1) Choline <=> Betaine aldehyde. Choline + Acceptor <=> Betaine aldehyde + Reduced acceptor (R01025, EC 1.1.99.1). Catalysed by choline dehydrogenase: betA (QA637_02875).
(2) Betaine aldehyde <=> Betaine. Betaine aldehyde + NAD+ + H2O <=> Betaine + NADH + 2 H+ (R02565, EC 1.2.1.8). Catalysed by betaine-aldehyde dehydrogenase: betB (QA637_02880), QA637_15160, QA637_24820. Alternatively: Betaine aldehyde + NADP+ + H2O <=> Betaine + NADPH + 2 H+ (R02566, EC 1.2.1.8). Catalysed by betaine-aldehyde dehydrogenase: betB, QA637_15160, QA637_24820.

## Assimilatory nitrate reduction, nitrate => ammonia (module M00531, complete in this genome)
(1) Nitrate <=> Nitrite. Nitrite + Acceptor + H2O <=> Nitrate + Reduced acceptor (R00798, EC 1.7.99.-). Catalysed by assimilatory nitrate reductase catalytic subunit: QA637_20390; nitrate reductase (cytochrome): napA (QA637_20005); nitrate reductase (cytochrome), electron transfer subunit: QA637_20010.
(2) Nitrite <=> Ammonia. Ammonia + 3 NAD+ + 2 H2O <=> Nitrite + 3 NADH + 3 H+ (R00787, EC 1.7.1.4). Catalysed by nitrite reductase [NAD(P)H] small subunit: nirD (QA637_20395); nitrite reductase [NAD(P)H] large subunit: nirB (QA637_20400). Alternatively: Ammonia + 3 NADP+ + 2 H2O <=> Nitrite + 3 NADPH + 3 H+ (R00789, EC 1.7.1.4). Catalysed by nitrite reductase [NAD(P)H] small subunit: nirD; nitrite reductase [NAD(P)H] large subunit: nirB.

## Phosphatidylcholine (PC) biosynthesis, PE => PC (module M00091, complete in this genome)
(1) Phosphatidylethanolamine <=> Phosphatidyl-N-methylethanolamine. S-Adenosyl-L-methionine + Phosphatidylethanolamine <=> S-Adenosyl-L-homocysteine + Phosphatidyl-N-methylethanolamine (R02056, EC 2.1.1.17). Catalysed by phosphatidylethanolamine/phosphatidyl-N-methylethanolamine N-methyltransferase: QA637_18495.
(2) Phosphatidyl-N-methylethanolamine <=> Phosphatidyl-N-dimethylethanolamine. S-Adenosyl-L-methionine + Phosphatidyl-N-methylethanolamine <=> S-Adenosyl-L-homocysteine + Phosphatidyl-N-dimethylethanolamine (R03424, EC 2.1.1.71). Catalysed by phosphatidylethanolamine/phosphatidyl-N-methylethanolamine N-methyltransferase: QA637_18495.
(3) Phosphatidyl-N-dimethylethanolamine <=> Phosphatidylcholine. S-Adenosyl-L-methionine + Phosphatidyl-N-dimethylethanolamine <=> S-Adenosyl-L-homocysteine + Phosphatidylcholine (R01320, EC 2.1.1.71). Catalysed by phosphatidylethanolamine/phosphatidyl-N-methylethanolamine N-methyltransferase: QA637_18495.

## Phosphatidylethanolamine (PE) biosynthesis, PA => PS => PE (module M00093, complete in this genome)
(1) Phosphatidate <=> CDP-diacylglycerol. CTP + Phosphatidate <=> Diphosphate + CDP-diacylglycerol (R01799, EC 2.7.7.41). Catalysed by phosphatidate cytidylyltransferase: QA637_05710, QA637_09975.
(2) CDP-diacylglycerol <=> Phosphatidylserine. CDP-diacylglycerol + L-Serine <=> CMP + Phosphatidylserine (R01800, EC 2.7.8.8). Catalysed by CDP-diacylglycerol---serine O-phosphatidyltransferase: QA637_03760, QA637_30225.
(3) Phosphatidylserine <=> Phosphatidylethanolamine. Phosphatidylserine <=> Phosphatidylethanolamine + CO2 (R02055, EC 4.1.1.65). Catalysed by phosphatidylserine decarboxylase: QA637_03755.

## Arginine biosynthesis, ornithine => arginine (module M00844, complete in this genome)
(1) Carbamoyl phosphate + L-Ornithine <=> L-Citrulline. Carbamoyl phosphate + L-Ornithine <=> Orthophosphate + L-Citrulline (R01398, EC 2.1.3.3). Catalysed by ornithine carbamoyltransferase: argF (QA637_00710), QA637_22305.
(2) L-Citrulline + L-Aspartate <=> N-(L-Arginino)succinate. ATP + L-Citrulline + L-Aspartate <=> AMP + Diphosphate + N-(L-Arginino)succinate (R01954, EC 6.3.4.5). Catalysed by argininosuccinate synthase: QA637_16235.
(3) N-(L-Arginino)succinate <=> L-Arginine + Fumarate. N-(L-Arginino)succinate <=> Fumarate + L-Arginine (R01086, EC 4.3.2.1). Catalysed by argininosuccinate lyase: argH (QA637_13435).

## UDP-Xyl/L-Ara biosynthesis, UDP-Glc => UDP-Xyl => UDP-L-Ala (module M00997, complete in this genome)
(1) UDP-glucose <=> UDP-glucuronate. UDP-glucose + H2O + 2 NAD+ <=> UDP-glucuronate + 2 NADH + 2 H+ (R00286, EC 1.1.1.22). Catalysed by UDPglucose 6-dehydrogenase: rkpK (QA637_03575).
(2) UDP-glucuronate <=> UDP-D-xylose. UDP-glucuronate <=> UDP-D-xylose + CO2 (R01384, EC 4.1.1.35). Catalysed by UDP-glucuronate decarboxylase: QA637_20690, QA637_23585, QA637_27780.
(3) UDP-D-xylose <=> UDP-L-arabinose. UDP-L-arabinose <=> UDP-D-xylose (R01473, EC 5.1.3.5). Catalysed by UDP-arabinose 4-epimerase: galE (QA637_23590).

## Cysteine biosynthesis, serine => cysteine (module M00021, complete in this genome)
(1) L-Serine <=> O-Acetyl-L-serine. L-Serine + Acetyl-CoA <=> O-Acetyl-L-serine + CoA (R00586, EC 2.3.1.30). Catalysed by serine O-acetyltransferase: cysE (QA637_05625).
(2) O-Acetyl-L-serine + Hydrogen sulfide <=> L-Cysteine. O-Acetyl-L-serine + Hydrogen sulfide <=> L-Cysteine + Acetate (R00897, EC 2.5.1.47). Catalysed by cysteine synthase: QA637_06495, cysK (QA637_18550).

## Polyamine biosynthesis, arginine => ornithine => putrescine (module M00134, complete in this genome)
(1) L-Arginine <=> L-Ornithine. L-Arginine + H2O <=> L-Ornithine + Urea (R00551, EC 3.5.3.1). Catalysed by arginase: rocF (QA637_15265).
(2) L-Ornithine <=> Putrescine. L-Ornithine <=> Putrescine + CO2 (R00670, EC 4.1.1.17). Catalysed by ornithine decarboxylase: odc2 (QA637_14575).

## Glutathione biosynthesis, glutamate => glutathione (module M00118, complete in this genome)
(1) L-Glutamate <=> gamma-L-Glutamyl-L-cysteine. ATP + L-Glutamate + L-Cysteine <=> ADP + Orthophosphate + gamma-L-Glutamyl-L-cysteine (R00894, EC 6.3.2.2). Catalysed by glutamate---cysteine ligase: QA637_01870.
(2) gamma-L-Glutamyl-L-cysteine <=> Glutathione. ATP + gamma-L-Glutamyl-L-cysteine + Glycine <=> ADP + Orthophosphate + Glutathione (R00497, EC 6.3.2.3). Catalysed by glutathione synthase: gshB (QA637_13010), QA637_23395.

## Phosphate acetyltransferase-acetate kinase pathway, acetyl-CoA => acetate (module M00579, complete in this genome)
(1) Acetyl-CoA <=> Acetyl phosphate. Acetyl-CoA + Orthophosphate <=> CoA + Acetyl phosphate (R00230, EC 2.3.1.8). Catalysed by phosphate acetyltransferase: QA637_24145.
(2) Acetyl phosphate <=> Acetate. ATP + Acetate <=> ADP + Acetyl phosphate (R00315, EC 2.7.2.1). Catalysed by acetate kinase: QA637_24140.

## CAM (Crassulacean acid metabolism), light (module M00169, complete in this genome)
(1) (S)-Malate <=> Pyruvate + CO2. (S)-Malate + NADP+ <=> Pyruvate + CO2 + NADPH + H+ (R00216, EC 1.1.1.40). Catalysed by malate dehydrogenase (oxaloacetate-decarboxylating)(NADP+): QA637_00155, QA637_07780.
(2) Pyruvate <=> Phosphoenolpyruvate. ATP + Pyruvate + Orthophosphate <=> AMP + Phosphoenolpyruvate + Diphosphate (R00206, EC 2.7.9.1). Catalysed by pyruvate, orthophosphate dikinase: ppdK (QA637_02785).

## Proline degradation, proline => glutamate (module M00970, complete in this genome)
(1) L-Proline <=> (S)-1-Pyrroline-5-carboxylate. L-Proline + Quinone <=> (S)-1-Pyrroline-5-carboxylate + Hydroquinone (R01253, EC 1.5.5.2). Catalysed by RHH-type transcriptional regulator, proline utilization regulon repressor / proline dehydrogenase / delta 1-pyrroline-5-carboxylate dehydrogenase: putA (QA637_00510).
(2) (S)-1-Pyrroline-5-carboxylate <=> L-Glutamate 5-semialdehyde. L-Glutamate 5-semialdehyde <=> (S)-1-Pyrroline-5-carboxylate + H2O (R03314). Non-enzymatic.
(3) L-Glutamate 5-semialdehyde <=> L-Glutamate. L-Glutamate 5-semialdehyde + NADP+ + H2O <=> L-Glutamate + NADPH + H+ (R13148, EC 1.2.1.88). Catalysed by RHH-type transcriptional regulator, proline utilization regulon repressor / proline dehydrogenase / delta 1-pyrroline-5-carboxylate dehydrogenase: putA.

## UDP-ManNAcA biosynthesis, UDP-GlcNAc => UDP-ManNAcA (module M01014, complete in this genome)
(1) UDP-N-acetyl-alpha-D-glucosamine <=> UDP-N-acetyl-D-mannosamine (R00420, EC 5.1.3.14). Catalysed by UDP-N-acetylglucosamine 2-epimerase (non-hydrolysing): wecB (QA637_25065).
(2) UDP-N-acetyl-D-mannosamine <=> UDP-N-acetyl-D-mannosaminouronate. UDP-N-acetyl-D-mannosamine + 2 NAD+ + H2O <=> UDP-N-acetyl-D-mannosaminouronate + 2 NADH + 2 H+ (R03317, EC 1.1.1.336). Catalysed by UDP-N-acetyl-D-mannosaminuronic acid dehydrogenase: wecC (QA637_25070).

## beta-Oxidation (module M00087, partly present)
(1) Palmitoyl-CoA <=> trans-Hexadec-2-enoyl-CoA. Palmitoyl-CoA + FAD <=> trans-Hexadec-2-enoyl-CoA + FADH2 (R01279, EC 1.3.8.7, 1.3.99.-). Catalysed by acyl-CoA dehydrogenase: QA637_11265; acyl-CoA dehydrogenase: QA637_24325.
(2) trans-Hexadec-2-enoyl-CoA <=> (S)-3-Hydroxyhexadecanoyl-CoA. (S)-3-Hydroxyhexadecanoyl-CoA <=> trans-Hexadec-2-enoyl-CoA + H2O (R04738, EC 4.2.1.17). Catalysed by enoyl-CoA hydratase: QA637_18695; 3-hydroxyacyl-CoA dehydrogenase / enoyl-CoA hydratase / 3-hydroxybutyryl-CoA epimerase: QA637_00790, QA637_24315.
(3) (S)-3-Hydroxyhexadecanoyl-CoA <=> 3-Oxopalmitoyl-CoA. (S)-3-Hydroxyhexadecanoyl-CoA + NAD+ <=> 3-Oxopalmitoyl-CoA + NADH + H+ (R04737, EC 1.1.1.35). Catalysed by 3-hydroxyacyl-CoA dehydrogenase / enoyl-CoA hydratase / 3-hydroxybutyryl-CoA epimerase: QA637_00790, QA637_24315.
(4) 3-Oxopalmitoyl-CoA <=> Tetradecanoyl-CoA + Acetyl-CoA. Reaction R03991. No gene is listed for this step.
(5) Tetradecanoyl-CoA <=> trans-Tetradec-2-enoyl-CoA. Tetradecanoyl-CoA + FAD <=> trans-Tetradec-2-enoyl-CoA + FADH2 (R03990, EC 1.3.8.7, 1.3.99.-). Catalysed by acyl-CoA dehydrogenase: QA637_11265; acyl-CoA dehydrogenase: QA637_24325.
(6) trans-Tetradec-2-enoyl-CoA <=> (S)-3-Hydroxytetradecanoyl-CoA. (S)-3-Hydroxytetradecanoyl-CoA <=> trans-Tetradec-2-enoyl-CoA + H2O (R04740, EC 4.2.1.17). Catalysed by enoyl-CoA hydratase: QA637_18695; 3-hydroxyacyl-CoA dehydrogenase / enoyl-CoA hydratase / 3-hydroxybutyryl-CoA epimerase: QA637_00790, QA637_24315.
(7) (S)-3-Hydroxytetradecanoyl-CoA <=> 3-Oxotetradecanoyl-CoA. (S)-3-Hydroxytetradecanoyl-CoA + NAD+ <=> 3-Oxotetradecanoyl-CoA + NADH (R04739, EC 1.1.1.35). Catalysed by 3-hydroxyacyl-CoA dehydrogenase / enoyl-CoA hydratase / 3-hydroxybutyryl-CoA epimerase: QA637_00790, QA637_24315.
(8) 3-Oxotetradecanoyl-CoA <=> Lauroyl-CoA + Acetyl-CoA. Reaction R03858. No gene is listed for this step.
(9) Lauroyl-CoA <=> 2-trans-Dodecenoyl-CoA. Lauroyl-CoA + FAD <=> 2-trans-Dodecenoyl-CoA + FADH2 (R03857, EC 1.3.8.7, 1.3.99.-). Catalysed by acyl-CoA dehydrogenase: QA637_11265; acyl-CoA dehydrogenase: QA637_24325.
